One subsystem of CA (cumbof/muODE), a genome-scale metabolic model of an organism or community that the file does not name: 3 reactions and 1 gene.

1. diphosphate phosphohydrolase, EC 3.6.1.1
   H2O + PPi -> 2 Phosphate + H+  (cytosol)
   Genes: AAVN02000009_1_73

2. Triphosphate phosphohydrolase, EC 3.6.1.1
   H2O + Triphosphate -> PPi + Phosphate + H+  (cytosol)
   Genes: AAVN02000009_1_73

3. GMP:diphosphate 5-phospho-alpha-D-ribosyltransferase, EC 2.4.2.22
   PRPP + Guanine -> PPi + H+ + GMP  (cytosol)

Subsystem: glyphosate degradation III